beta-Alanine metabolism in Alistipes indistinctus (metagenomic species pangenome msp_0318)
Subsystem of Gut microbiome atlas model msp_0318, a genome-scale metabolic model of Alistipes indistinctus (metagenomic species pangenome msp_0318). It holds 5 reactions.
The model file names no subsystems; reactions are grouped by the subsystem or pathway that their identifiers have in BiGG, VMH, KEGG or MetaCyc, so a group may be only a fragment of its pathway.

reaction | equation | compartment | EC | gene rule | PMID
rxn00346: L-Aspartate 1-carboxy-lyase | L-Aspartate + H+ → CO2 + beta-Alanine | cytosol | 4.1.1.11, 4.1.1.15 | - | -
rxn00657: 3-Aminopropanoate:2-oxoglutarate aminotransferase | 2-Oxoglutarate + beta-Alanine ⇌ L-Glutamate + 3-Oxopropanoate | cytosol | 2.6.1.19, 2.6.1.55 | - | -
rxn01791: (R)-Pantoate:beta-alanine ligase (AMP-forming) | ATP + beta-Alanine + Pantoate → PPi + AMP + PAN | cytosol | 6.3.2.1 | - | -
rxn00653: beta-Aminopropion aldehyde:NAD+ oxidoreductase | H2O + NAD + 3-Aminopropanal → NADH + 2 H+ + beta-Alanine | cytosol | 1.2.1.3 | - | -
rxn00673: Propanoyl-CoA:(acceptor) 2,3-oxidoreductase | Acrylyl-CoA + FADH2 → FAD + Propionyl-CoA | cytosol | 1.3.99.3 | - | -